A KEGG organism pathway
Organism: Sphingomonas sp. MM-1 (Prokaryotes > Bacteria > Alphaproteobacteria > Sphingomonas)
Genes are placed on KEGG's reference pathway by orthology. The organism may not use every step.

Interactions and regulation (reference wiring, genes placed by orthology)
- Key: -> activation, -| inhibition, => induced expression, =| repressed expression, --- binding, -+- dissociation, ..> indirect effect, -/- lost interaction, ... state change.
- G432_02960 [ptsH] -> G432_02410 [nagE]; G432_02955 [manXa] (phosphorylation)
- G432_02955 [manXa] is linked to D-Mannose 6-phosphate (relation type not given)
- G432_02410 [nagE] is linked to N-Acetyl-D-glucosamine 6-phosphate (relation type not given)
- D-Mannose is linked to G432_02955 [manXa] (relation type not given)
- N-Acetyl-D-glucosamine is linked to G432_02410 [nagE] (relation type not given)
- Nitrogen is linked to G432_10245 [ptsN] (relation type not given)

Genes
- G432_02960: phosphotransferase system, phosphocarrier protein HPr [K02784]
- G432_02410: PTS system subunit IIBC [K02804; EC 2.7.1.193]
- G432_02955: PTS system fructose subfamily transporter subunit IIA [K02793; EC 2.7.1.191]
- G432_02405: phosphoenolpyruvate-protein phosphotransferase/phosphocarrier protein HPr/PTS system, glucose-specific IIA subunit [K23993; EC 2.7.3.9, 2.7.1.202]
- G432_16440: phosphoenolpyruvate-protein phosphotransferase PtsP [K08484; EC 2.7.3.9]
- G432_10245: PTS transporter subunit IIA-like nitrogen-regulatory protein PtsN [K02806; EC 2.7.1.-]

The pathway described above: Phosphotransferase system (PTS) - Sphingomonas sp. MM-1
KEGG pathway sphm02060
Class: Environmental Information Processing > Membrane transport

The phosphoenolpyruvate (PEP)-dependent phosphotransferase system (PTS) is a major mechanism used by bacteria for uptake of carbohydrates, particularly hexoses, hexitols, and disaccharides, where the source of energy is from PEP. The PTS consists of two general components, enzyme I (EI) and histidine phosphocarrier protein (HPr), and of membrane-bound sugar specific permeases (enzymes II). Each enzyme II (EII) complex consists of one or two hydrophobic integral membrane domains (domains C and D) and two hydrophilic domains (domains A and B). EII complexes may exist as distinct proteins or as a single multidomain protein. The PTS catalyzes the uptake of carbohydrates and their conversion into their respective phosphoesters during transport. There are four successive phosphoryl transfers in the PTS. Initial autophosphorylation of EI, using PEP as a substrate, is followed by transfer of the phosphoryl group from EI to HPr. EIIA catalyzes the self-phosphoryl transfer from HPr after which the phosphoryl group is transferred to histidine or cysteine residues of EIIB. The sugar is transported through the membrane-bound EIIC and is phosphorylated by the appropriate sugar-specific EIIB.
